L-glutamate degradation II in an organism or community that the file does not name
Subsystem of BL7 (wtscott31/megasphaera-mjr8396c-gem), a genome-scale metabolic model of an organism or community that the file does not name. It holds 8 reactions and 5 genes.

1. L-Aspartate:2-oxoglutarate aminotransferase (rxn00260_c0), EC 2.6.1.1, 2.6.1.57, 2.6.1.27
   2-Oxoglutarate + L-Aspartate ⇌ L-Glutamate + Oxaloacetate  (cytosol)
   Genes: APHX01000084_1_1

2. L-Phenylalanine:2-oxoglutarate aminotransferase (rxn00493_c0), EC 2.6.1.1, 2.6.1.57, 2.6.1.27
   2-Oxoglutarate + L-Phenylalanine ⇌ L-Glutamate + Phenylpyruvate  (cytosol)
   Genes: APHX01000084_1_1

3. L-Tyrosine:2-oxoglutarate aminotransferase (rxn00527_c0), EC 2.6.1.1, 2.6.1.57, 2.6.1.27
   2-Oxoglutarate + L-Tyrosine ⇌ L-Glutamate + p-hydroxyphenylpyruvate  (cytosol)
   Genes: APHX01000084_1_1

4. L-Cysteine:2-oxoglutarate aminotransferase (rxn00647_c0), EC 2.6.1.1, 2.6.1.57, 2.6.1.27
   2-Oxoglutarate + L-Cysteine ⇌ L-Glutamate + Mercaptopyruvate  (cytosol)
   Genes: APHX01000084_1_1

5. L-Cysteate:2-oxoglutarate aminotransferase (rxn01757_c0), EC 2.6.1.1, 2.6.1.57, 2.6.1.27
   2-Oxoglutarate + L-Cysteate ⇌ L-Glutamate + 3-Sulfopyruvate  (cytosol)
   Genes: APHX01000084_1_1

6. 3-Sulfino-L-alanine:2-oxoglutarate aminotransferase (rxn01906_c0), EC 2.6.1.1, 2.6.1.57, 2.6.1.27
   2-Oxoglutarate + 3-Sulfinoalanine ⇌ L-Glutamate + 3-Sulfinopyruvate  (cytosol)
   Genes: APHX01000084_1_1

7. L-erythro-4-Hydroxyglutamate:2-oxoglutarate aminotransferase (rxn15507_c0), EC 2.6.1.1, 2.6.1.57, 2.6.1.27
   2-Oxoglutarate + (2S,4R)-2-amino-4-hydroxypentanedioate ⇌ L-Glutamate + (2R)-2-hydroxy-4-oxopentanedioate  (cytosol)
   Genes: APHX01000084_1_1

8. L-Aspartate ammonia-lyase (rxn00347_c0), EC 4.3.1.1
   L-Aspartate → NH3 + Fumarate  (cytosol)
   Genes: APHX01000005_1_27 or APHX01000050_1_23 or APHX01000051_1_9 or APHX01000053_1_11

Genes: APHX01000084_1_1, APHX01000005_1_27, APHX01000050_1_23, APHX01000051_1_9, APHX01000053_1_11